# Bacterial secretion system - Streptococcus pneumoniae gamPNI0373 (virulent serotype 1)
KEGG pathway spng03070
Organism: Streptococcus pneumoniae gamPNI0373 (virulent serotype 1) (Prokaryotes > Bacteria > Bacilli > Streptococcus)
Genes are placed on KEGG's reference pathway by orthology. The organism may not use every step.
Class: Environmental Information Processing > Membrane transport

## Genes
- secE (HMPREF1038_02005): preprotein translocase subunit SecE [K03073]
- secG (HMPREF1038_00993): preprotein translocase subunit SecG [K03075]
- HMPREF1038_00286: preprotein translocase subunit SecY [K03076]
- HMPREF1038_00375: preprotein translocase subunit YajC [K03210]
- HMPREF1038_02024: preprotein translocase, YajC subunit [K03210]
- HMPREF1038_02036: SpoJ protein [K03217]
- HMPREF1038_01957: OxaA-like protein [K03217]
- HMPREF1038_01682: preprotein translocase, SecA subunit [K03070; EC 7.4.2.8]
- HMPREF1038_01247: signal recognition particle-docking protein FtsY [K03110]
- HMPREF1038_01292: signal recognition particle protein [K03106; EC 3.6.5.4]
